Model Exported from COBRA Toolbox (emilpaulitz/PCM): glycerophospholipid metabolism
Organism: an organism or community that the file does not name
4 reactions.

reaction | equation | compartment | EC | gene rule | PMID
phospholipase D | H2O, water [cytosol] + [GP0101] PC(16:0/18:2(9Z,12Z)) [outerChloroplastEnvelopeMembrane] → Choline [cytosol] + H+, proton [cytosol] + [GP1001] PA(16:0/18:2(9Z,12Z)), eukaryotic [outerChloroplastEnvelopeMembrane] | several | 3.1.4.4 | - | -
phospholipase D | H2O, water [cytosol] + [GP0101] PC(18:2(9Z,12Z)/18:2(9Z,12Z)) [outerChloroplastEnvelopeMembrane] → Choline [cytosol] + H+, proton [cytosol] + [GP1001] PA(18:2(9Z,12Z)/18:2(9Z,12Z)) [outerChloroplastEnvelopeMembrane] | several | 3.1.4.4 | - | -
sn-Glycerol-3-phosphate:NAD+ 2-oxidoreductase | Nicotinamide adenine dinucleotide - reduced + H+, proton + glycerone phosphate → Nicotinamide adenine dinucleotide + sn-Glycerol 3-phosphate | chloroplast | 1.1.1.8 | - | -
sn-glycerol-3-phosphate:NADP+ 2-oxidoreductase | Nicotinamide adenine dinucleotide phosphate + sn-Glycerol 3-phosphate → Nicotinamide adenine dinucleotide phosphate - reduced + H+, proton + glycerone phosphate | chloroplast | 1.1.1.94 | - | -